One subsystem of Bradyrhizobium japonicum_GCF_001887695.1 (jmcamza/biotech-strains-gems), a genome-scale metabolic model of Bradyrhizobium japonicum: 21 reactions and 31 genes.
The model file names no subsystems; reactions are grouped by the subsystem or pathway that their identifiers have in BiGG, VMH, KEGG or MetaCyc, so a group may be only a fragment of its pathway.

1. Alcohol dehydrogenase (ethanol, NADP), EC 1.1.1.1, 1.1.1.184, 1.1.1.2
   Ethanol + NADP+ ⇌ Acetaldehyde + H+ + NADPH  (cytosol)
   Genes: WP_071911506.1 or WP_071915851.1

2. Enolase, EC 4.2.1.11
   D-Glycerate 2-phosphate ⇌ H2O + Phosphoenolpyruvate  (cytosol)
   Genes: WP_071913534.1

3. Pyruvate kinase, EC 2.7.1.40
   ADP + H+ + Phosphoenolpyruvate → ATP + Pyruvate  (cytosol)
   Genes: WP_063981106.1 or WP_071914665.1

4. L-lactate dehydrogenase, EC 1.1.1.27
   L-Lactate + NAD+ ⇌ H+ + NADH + Pyruvate  (cytosol)
   Genes: WP_071910888.1

5. Pyruvate-ferredoxin oxidoreductase, EC 1.2.7.1, 1.2.7.11
   CoA + Pyruvate + 2 Oxidized ferredoxin → Acetyl-CoA + CO2 + H+ + 2 Reduced ferredoxin  (cytosol)

6. Glycine-cleavage complex, EC 1.8.1.4
   NAD+ + Dihydrolipolprotein → H+ + NADH + Lipoylprotein  (cytosol)

7. Hexokinase (D-glucose:ATP), EC 2.7.1.2
   ATP + D-Glucose → ADP + D-Glucose 6-phosphate + H+  (cytosol)
   Genes: WP_071913829.1 or WP_071917424.1 or WP_081369206.1

8. PEPCK re, EC 4.1.1.32
   GTP + Oxaloacetate → CO2 + GDP + Phosphoenolpyruvate  (cytosol)
   Genes: WP_071916914.1

9. Phosphoglycerate mutase, EC 5.4.2.12
   D-Glycerate 2-phosphate ⇌ 3-Phospho-D-glycerate  (cytosol)
   Genes: WP_014490847.1 or WP_028148204.1 or WP_071910974.1 or WP_071912822.1 or WP_071915916.1

10. Phosphoglycerate kinase, EC 2.7.2.3
   3-Phospho-D-glycerate + ATP ⇌ 3-Phospho-D-glyceroyl phosphate + ADP  (cytosol)
   Genes: WP_071916653.1

11. Glyceraldehyde-3-phosphate dehydrogenase, EC 1.2.1.59
   Glyceraldehyde 3-phosphate + NAD+ + Phosphate ⇌ 3-Phospho-D-glyceroyl phosphate + H+ + NADH  (cytosol)
   Genes: WP_071916652.1

12. Fructose-bisphosphate aldolase, EC 4.1.2.13
   D-Fructose 1,6-bisphosphate ⇌ Dihydroxyacetone phosphate + Glyceraldehyde 3-phosphate  (cytosol)
   Genes: WP_071916087.1 or WP_071916654.1

13. Triose-phosphate isomerase, EC 5.3.1.1
   Dihydroxyacetone phosphate ⇌ Glyceraldehyde 3-phosphate  (cytosol)
   Genes: WP_071913512.1 or WP_071916653.1

14. Fructose-bisphosphatase, EC 3.1.3.11
   D-Fructose 1,6-bisphosphate + H2O → D-Fructose 6-phosphate + Phosphate  (cytosol)
   Genes: WP_014491808.1 or WP_063983497.1 or WP_071916090.1

15. Phosphofructokinase, EC 2.7.1.11
   ATP + D-Fructose 6-phosphate → ADP + D-Fructose 1,6-bisphosphate + H+  (cytosol)
   Genes: WP_071916328.1

16. 1,4-alpha-glucan branching enzyme (glycogen -> bglycogen), EC 2.4.1.18
   Glycogen → Branching glycogen  (cytosol)
   Genes: WP_071910128.1

17. Glycogen phosphorylase, EC 2.4.1.1
   Branching glycogen + Phosphate → D-Glucose 1-phosphate  (cytosol)
   Genes: WP_071917779.1

18. Glucose-1-phosphate adenylyltransferase, EC 2.7.7.27
   ATP + D-Glucose 1-phosphate + H+ → ADPglucose + Diphosphate  (cytosol)
   Genes: WP_014498169.1 or WP_071910585.1

19. Glycogen synthase (ADPGlc), EC 2.4.1.21
   ADPglucose → ADP + Glycogen + H+  (cytosol)
   Genes: WP_071910583.1 or WP_071916252.1

20. Glycogen phosphorylase
   Glycogen + Phosphate → D-Glucose 1-phosphate  (cytosol)
   Genes: WP_071917779.1

21. Glycogen debranching enzyme (bglycogen -> glycogen), EC 2.4.1.18
   Branching glycogen → Glycogen  (cytosol)
   Genes: WP_071910126.1

Subsystem: Glycolysis / Gluconeogenesis